flavin biosynthesis II (archaea) in an organism or community that the file does not name
Subsystem of Generated by homology with MetaCyc database (JunGeng/Microbiota-D3), a genome-scale metabolic model of an organism or community that the file does not name. It holds 4 reactions and 4 genes.

reaction | equation | compartment | EC | gene rule | PMID
FAD synthetase;FMN adenylyltransferase | ATP + FMN + H+ -> FAD + diphosphate | system | 2.7.7.2 | WP_003501348.1 | -
3,4-dihydroxy-2-butanone-4-phosphate synthase;3,4-dihydroxy-2-butanone 4-phosphate synthase;3,4 dihydroxy-2-butanone-4-phosphate synthase | D-ribulose 5-phosphate -> 1-deoxy-L-glycero-tetrulose 4-phosphate + formate + H+ | system | 4.1.99.12 | WP_003499353.1 | -
6,7-dimethyl-8-ribityllumazine synthase | 5-amino-6-(D-ribitylamino)uracil + 1-deoxy-L-glycero-tetrulose 4-phosphate -> 6,7-dimethyl-8-(1-D-ribityl)lumazine + H+ + phosphate + 2 H2O | system | 2.5.1.78 | WP_003499352.1 | -
riboflavine synthetase;riboflavin synthase;riboflaving synthase | 2 6,7-dimethyl-8-(1-D-ribityl)lumazine + H+ -> 5-amino-6-(D-ribitylamino)uracil + riboflavin | system | 2.5.1.9 | WP_003499354.1 | -